Pathway: Nitrogen cycle - Flavihumibacter rivuli
KEGG pathway flv01310
Organism: Flavihumibacter rivuli (Prokaryotes > Bacteria > Bacteroidota > Flavihumibacter)
Derived from the reference map by orthology, which does not show that the pathway is active here.
Only part of this genome's gene assignments is listed here.
Class: Pathway map

Reactions:
* Nitrous oxide => Nitrogen. Nitrogen + 2 Ferricytochrome c + H2O <=> Nitrous oxide + 2 Ferrocytochrome c + 2 H+ (R02804, EC 1.7.2.4). Catalysed by nitrous-oxide reductase: nosZ (KJS94_01145).
